Cardiolipin Biosynthesis CL(16:0/i-18:0/i-21:0/22:0) (SMP0209029)

Organism: Homo sapiens
Category: Metabolite Pathway / Metabolic

Summary:
Cardiolipin (CL) is an important component of the inner mitochondrial membrane where it constitutes about 20% of the total lipid composition. It is essential for the optimal function of numerous enzymes that are involved in mitochondrial energy metabolism (Wikipedia). Cardiolipin biosynthesis occurs mainly in the mitochondria, but there also exists an alternative synthesis route for CDP-diacylglycerol that takes place in the endoplasmic reticulum. This second route may supplement this pathway. All membrane-localized enzymes are coloured dark green in the image. First, dihydroxyacetone phosphate (or glycerone phosphate) from glycolysis is used by the cytosolic enzyme glycerol-3-phosphate dehydrogenase [NAD(+)] to synthesize sn-glycerol 3-phosphate. Second, the mitochondrial outer membrane enzyme glycerol-3-phosphate acyltransferase esterifies an acyl-group to the sn-1 position of sn-glycerol 3-phosphate to form 1-acyl-sn-glycerol 3-phosphate (lysophosphatidic acid or LPA). Third, the enzyme 1-acyl-sn-glycerol-3-phosphate acyltransferase converts LPA into phosphatidic acid (PA or 1,2-diacyl-sn-glycerol 3-phosphate) by esterifying an acyl-group to the sn-2 position of the glycerol backbone. PA is then transferred to the inner mitochondrial membrane to continue cardiolipin synthesis. Fourth, magnesium-dependent phosphatidate cytidylyltransferase catalyzes the conversion of PA into CDP-diacylglycerol. Fifth, CDP-diacylglycerol--glycerol-3-phosphate 3-phosphatidyltransferase synthesizes phosphatidylglycerophosphate (PGP). Sixth, phosphatidylglycerophosphatase and protein-tyrosine phosphatase dephosphorylates PGP to form phosphatidylglycerol (PG). Last, cardiolipin synthase catalyzes the synthesis of cardiolipin by transferring a phosphatidyl group from a second CDP-diacylglycerol to PG. It requires a divalent metal cation cofactor.

References:
PMID 16678169, PMID 21173190, PMID 22409430, PMID 18238778, PMID 16460752, PMID 24549054, PMID 7772607, PMID 14702039, PMID 17974005